Cardiolipin Biosynthesis CL(a-13:0/i-14:0/a-15:0/i-19:0) (SMP0045947, PW046853)

Organism: Homo sapiens
Category: Disease

Description
Cardiolipin (CL) is an important component of the inner mitochondrial membrane where it constitutes about 20% of the total lipid composition. It is essential for the optimal function of numerous enzymes that are involved in mitochondrial energy metabolism. (Wikipedia) Cardiolipin biosynthesis occurs mainly in the mitochondria, but there also exists an alternative synthesis route for CDP-diacylglycerol that takes place in the endoplasmic reticulum. This second route may supplement this pathway. All membrane-localized enzymes are coloured dark green in the image. First, dihydroxyacetone phosphate (or glycerone phosphate) from glycolysis is used by the cytosolic enzyme glycerol-3-phosphate dehydrogenase [NAD(+)] to synthesize sn-glycerol 3-phosphate. Second, the mitochondrial outer membrane enzyme glycerol-3-phosphate acyltransferase esterifies an acyl-group to the sn-1 position of sn-glycerol 3-phosphate to form 1-acyl-sn-glycerol 3-phosphate (lysophosphatidic acid or LPA). Third, the enzyme 1-acyl-sn-glycerol-3-phosphate acyltransferase converts LPA into phosphatidic acid (PA or 1,2-diacyl-sn-glycerol 3-phosphate) by esterifying an acyl-group to the sn-2 position of the glycerol backbone. PA is then transferred to the inner mitochondrial membrane to continue cardiolipin synthesis. Fourth, magnesium-dependent phosphatidate cytidylyltransferase catalyzes the conversion of PA into CDP-diacylglycerol. Fifth, CDP-diacylglycerol--glycerol-3-phosphate 3-phosphatidyltransferase synthesizes phosphatidylglycerophosphate (PGP). Sixth, phosphatidylglycerophosphatase and protein-tyrosine phosphatase dephosphorylates PGP to form phosphatidylglycerol (PG). Last, cardiolipin synthase catalyzes the synthesis of cardiolipin by transferring a phosphatidyl group from a second CDP-diacylglycerol to PG. It requires a divalent metal cation cofactor. Newly synthesized cardiolipins undergo remodeling, a process carried out by the enzyme tafazzin. A mutated tafazzin gene disrupts this post-synthetic remodeling and causes Barth syndrome (BTHS), an X-linked human disease (PMID: 16973164). BTHS patients seem to lack acyl specificity and consequently, many potential cardiolipin species can exist (PMID: 16226238).

Proteins
Phosphatidate cytidylyltransferase 2 (CDS2, O95674); Cardiolipin synthase (CRLS1, Q9UJA2); CDP-diacylglycerol--glycerol-3-phosphate 3-phosphatidyltransferase, mitochondrial (PGS1, Q32NB8); Glycerol-3-phosphate acyltransferase 1, mitochondrial (GPAM, Q9HCL2); Glycerol-3-phosphate dehydrogenase [NAD(+)], cytoplasmic (GPD1, P21695); Phosphatidylglycerophosphatase and protein-tyrosine phosphatase 1 (PTPMT1, Q8WUK0); 1-acyl-sn-glycerol-3-phosphate acyltransferase epsilon (AGPAT5, Q9NUQ2)

Metabolites
Anteisotridecanoyl-CoA; CDP-DG(a-13:0/i-14:0); CDP-DG(a-15:0/i-19:0); CL(a-13:0/i-14:0/a-15:0/i-19:0); Coenzyme A; Cytidine monophosphate; Cytidine triphosphate; Dihydroxyacetone phosphate; Glycerol 3-phosphate; Hydrogen Ion; Isotetradecanoyl-CoA; LPA(a-13:0/0:0); NAD; NADH; PA(a-13:0/i-14:0); PG(a-13:0/i-14:0); PGP(a-13:0/i-14:0); Phosphate; Pyrophosphate; Water

Reactions and transport
1. NADH + Dihydroxyacetone phosphate + Hydrogen Ion => NAD + Glycerol 3-phosphate; catalyst: Glycerol-3-phosphate dehydrogenase [NAD(+)], cytoplasmic (GPD1)
2. Anteisotridecanoyl-CoA + Glycerol 3-phosphate => Coenzyme A + LPA(a-13:0/0:0); catalyst: Glycerol-3-phosphate acyltransferase 1, mitochondrial (GPAM)
3. LPA(a-13:0/0:0) + Isotetradecanoyl-CoA => Coenzyme A + PA(a-13:0/i-14:0); catalyst: 1-acyl-sn-glycerol-3-phosphate acyltransferase epsilon (AGPAT5)
4. Cytidine triphosphate + PA(a-13:0/i-14:0) => CDP-DG(a-13:0/i-14:0) + Pyrophosphate; catalyst: Phosphatidate cytidylyltransferase 2 (CDS2); EC 2.7.7.41
5. CDP-DG(a-13:0/i-14:0) + Glycerol 3-phosphate => Cytidine monophosphate + PGP(a-13:0/i-14:0); catalyst: CDP-diacylglycerol--glycerol-3-phosphate 3-phosphatidyltransferase, mitochondrial (PGS1); EC 2.7.8.5
6. Water + PGP(a-13:0/i-14:0) => PG(a-13:0/i-14:0) + Phosphate; catalyst: Phosphatidylglycerophosphatase and protein-tyrosine phosphatase 1 (PTPMT1)
7. CDP-DG(a-15:0/i-19:0) + PG(a-13:0/i-14:0) => Cytidine monophosphate + CL(a-13:0/i-14:0/a-15:0/i-19:0); catalyst: Cardiolipin synthase (CRLS1)

Linked pathways
Glycolysis via Dihydroxyacetone phosphate

References
PMID 16678169, PMID 21173190, PMID 22409430, PMID 18238778, PMID 16460752, PMID 24549054, PMID 7772607, PMID 14702039, PMID 17974005